One subsystem of AGORA2 Streptococcus agalactiae STIR CD 23, a genome-scale metabolic model of Streptococcus agalactiae STIR CD 23, version 2.01: 4 reactions and 9 genes.

reaction | equation | compartment | EC | gene rule | PMID
CDP-3,6-dideoxy-D-glucose 2-epimerase | CDP-3,6-dideoxy-D-glucose ⇌ CDP-3,6-dideoxy-D-mannose | cytosol | - | SAG0127_RS117385 or WP_000717630.1 | -
Glucose-1-Phosphate Thymidylyltransferase | dTTP + D-Glucose 1-phosphate + H+ → dTDP-glucose(2-) + Diphosphate | cytosol | 2.7.7.24 | SAG0127_RS0110615 or rfbA [WP_000676112.1] | -
DTDPglucose 4, 6-Dehydratase | dTDP-glucose(2-) → dTDP-4-dehydro-6-deoxy-alpha-D-glucose(2-) + H2O | cytosol | 4.2.1.46 | SAG0127_RS114765 or WP_000134281.1 or SAG0127_RS113995 | -
ATP:D-ribose-5-phosphate 1-phosphotransferase | ATP + alpha-D-Ribose 5-phosphate ⇌ ADP + H+ + D-Ribose 1,5-bisphosphate | cytosol | - | SAG0127_RS120260 or QOR44_RS05390 [WP_000068109.1] | -

Subsystem: Nucleotide sugar metabolism